Pathway: Tryptophan metabolism - Aquiluna sp. Uisw_065
KEGG pathway aqw00380
Organism: Aquiluna sp. Uisw_065 (Prokaryotes > Bacteria > Actinomycetota > Aquiluna)
Projected from a reference pathway through KEGG orthologs, so not all of it need apply to this organism.
Only part of this genome's gene assignments is listed here.
Class: Metabolism > Amino acid metabolism

[Reactions]
* 2-Oxoadipate => Glutaryl-CoA. 2-Oxoadipate + CoA + NAD+ <=> Glutaryl-CoA + CO2 + NADH + H+ (R01933, EC 1.2.1.-). Catalysed by dihydrolipoyl dehydrogenase: lpdA (ABXT50_03690).
